AGORA2 Enterococcus faecalis T1: Purine synthesis
Organism: Enterococcus faecalis T1
11 reactions and 14 genes.

reaction | equation | compartment | EC | gene rule | PMID
adenylsuccinate lyase | N6-(1,2-Dicarboxyethyl)-AMP <=> AMP + Fumarate | cytosol | 4.3.2.2 | (WP_002356808.1 or EFAG_RS13870) or (EFAG_RS13870 or WP_002356808.1) | -
adenylosuccinate lyase | (S)-2-[5-Amino-1-(5-phospho-D-ribosyl)imidazole-4-carboxamido]succinate <=> 5-Amino-1-(5-Phospho-D-ribosyl)imidazole-4-carboxamide + Fumarate | cytosol | 4.3.2.2 | (EFAG_RS13870 or WP_002356808.1) or (WP_002356808.1 or EFAG_RS13870) | -
Phosphoribosylaminoimidazolecarboxamide Formyltransferase | 10-Formyltetrahydrofolate + 5-Amino-1-(5-Phospho-D-ribosyl)imidazole-4-carboxamide <=> 5-Formamido-1-(5-phospho-D-ribosyl)imidazole-4-carboxamide + 5,6,7,8-Tetrahydrofolate | cytosol | 2.1.2.3 | 565636.4.1591_12.peg | -
IMP Cyclohydrolase | H2O + IMP <=> 5-Formamido-1-(5-phospho-D-ribosyl)imidazole-4-carboxamide | cytosol | 2.1.2.3, 3.5.4.10 | 565636.4.1591_12.peg | -
Glutamine Phosphoribosyldiphosphate Amidotransferase | L-glutamine + H2O + 5-Phospho-alpha-D-ribose 1-diphosphate => L-glutamate + Diphosphate + 5-Phospho-beta-D-ribosylamine | cytosol | 2.4.2.14 | 565636.4.1588.peg | -
phosphoribosylglycinamide synthetase | ATP + Glycine + 5-Phospho-beta-D-ribosylamine => ADP + N1-(5-Phospho-D-ribosyl)glycinamide + H+ + phosphate | cytosol | 6.3.4.13 | 565636.4.1592.peg | -
phosphoribosylglycinamide formyltransferase, irreversible | 10-Formyltetrahydrofolate + N1-(5-Phospho-D-ribosyl)glycinamide => N2-Formyl-N1-(5-phospho-D-ribosyl)glycinamide + H+ + 5,6,7,8-Tetrahydrofolate | cytosol | 2.1.2.2 | 565636.4.1590_3.peg | -
Phosphoribosylformylglycinamidine Synthase | ATP + N2-Formyl-N1-(5-phospho-D-ribosyl)glycinamide + L-glutamine + H2O => ADP + 2-(Formamido)-N1-(5-phospho-D-ribosyl)acetamidine + L-glutamate + H+ + phosphate | cytosol | 6.3.5.3 | 565636.4.1585_7.peg or 565636.4.1586_6.peg or 565636.4.1587_5.peg | -
phosphoribosylaminoimidazole synthase | ATP + 2-(Formamido)-N1-(5-phospho-D-ribosyl)acetamidine => ADP + 5-amino-1-(5-phospho-D-ribosyl)imidazole + 2 H+ + phosphate | cytosol | 6.3.3.1 | 565636.4.1589_8.peg | -
Phosphoribosylaminoimidazole carboxylase | 5-amino-1-(5-phospho-D-ribosyl)imidazole + ATP + Bicarbonate => 5-amino-1-(5-phospho-D-ribosyl)imidazole-4-carboxylate + ADP + H+ + phosphate | cytosol | 4.1.1.21 | 565636.4.1582_22.peg or 565636.4.1583_9.peg or 565636.4.2667_15.peg | -
phosphoribosylaminoimidazolesuccinocarboxamide synthase | 5-amino-1-(5-phospho-D-ribosyl)imidazole-4-carboxylate + L-aspartate + ATP => (S)-2-[5-Amino-1-(5-phospho-D-ribosyl)imidazole-4-carboxamido]succinate + ADP + H+ + phosphate | cytosol | 6.3.2.6 | 565636.4.1584_10.peg | -